bin46.mdl (vicru93/Community-scale-metabolic-modelling-in-AD): Pyruvate metabolism
Organism: an organism or community that the file does not name
7 reactions and 32 genes.
The model file names no subsystems; reactions are grouped by the subsystem or pathway that their identifiers have in BiGG, VMH, KEGG or MetaCyc, so a group may be only a fragment of its pathway.

1. (R)-Lactate:NAD+ oxidoreductase, EC 1.1.1.28
   NAD + D-Lactate <=> NADH + Pyruvate + H+  (cytosol)
   Genes: bin46.fa_assembly.RAST.CDS.1473 and bin46.fa_assembly.RAST.CDS.1473_mRNA
   Rhea 16371, 16372; KEGG R00704; MetaNetX MNXR101037

2. ATP:pyruvate,water phosphotransferase, EC 2.7.9.2
   H2O + ATP + Pyruvate => Phosphate + AMP + Phosphoenolpyruvate + 3 H+  (cytosol)
   Genes: bin46.fa_assembly.RAST.CDS.2555 and bin46.fa_assembly.RAST.CDS.3467 and bin46.fa_assembly.RAST.CDS.2555_mRNA and bin46.fa_assembly.RAST.CDS.3467_mRNA and bin46.fa_assembly.RAST.CDS.2292 and bin46.fa_assembly.RAST.CDS.742 and bin46.fa_assembly.RAST.CDS.742_mRNA and bin46.fa_assembly.RAST.CDS.2292_mRNA
   Rhea 11365, 11367; KEGG R00199; MetaNetX MNXR103140

3. phosphate:oxaloacetate carboxy-lyase (adding phosphate;phosphoenolpyruvate-forming), EC 4.1.1.31
   H2O + CO2 + Phosphoenolpyruvate => Phosphate + Oxaloacetate + H+  (cytosol)
   Rhea 23075; KEGG R00345; MetaNetX MNXR103096

4. oxaloacetate carboxy-lyase (pyruvate-forming), EC 4.1.1.3, 4.1.1.112, 1.1.1.38, 1.1.1.40
   Oxaloacetate + H+ => CO2 + Pyruvate  (cytosol)
   Genes: bin46.fa_assembly.RAST.CDS.2052 and bin46.fa_assembly.RAST.CDS.2052_mRNA
   Rhea 15644, 15642; KEGG R00217; MetaNetX MNXR102097

5. ATP:pyruvate,phosphate phosphotransferase, EC 2.7.9.1
   ATP + Phosphate + Pyruvate => PPi + AMP + Phosphoenolpyruvate + 2 H+  (cytosol)
   Genes: bin46.fa_assembly.RAST.CDS.2168_mRNA and bin46.fa_assembly.RAST.CDS.2168 and bin46.fa_assembly.RAST.CDS.450_mRNA and bin46.fa_assembly.RAST.CDS.450
   Rhea 10759; KEGG R00206; MetaNetX MNXR103107

6. Acetyl-CoA:formate C-acetyltransferase, EC 2.3.1.54
   CoA + Pyruvate => Acetyl-CoA + Formate  (cytosol)
   Genes: bin46.fa_assembly.RAST.CDS.330 and bin46.fa_assembly.RAST.CDS.3659 and bin46.fa_assembly.RAST.CDS.2216 and bin46.fa_assembly.RAST.CDS.3277 and bin46.fa_assembly.RAST.CDS.330_mRNA and bin46.fa_assembly.RAST.CDS.3758 and bin46.fa_assembly.RAST.CDS.3277_mRNA and bin46.fa_assembly.RAST.CDS.3659_mRNA and bin46.fa_assembly.RAST.CDS.3758_mRNA and bin46.fa_assembly.RAST.CDS.2551_mRNA and bin46.fa_assembly.RAST.CDS.2437_mRNA and bin46.fa_assembly.RAST.CDS.2437 and bin46.fa_assembly.RAST.CDS.2216_mRNA and bin46.fa_assembly.RAST.CDS.2551
   Rhea 11847; KEGG R00212; MetaNetX MNXR102514

7. (R)-S-Lactoylglutathione methylglyoxal-lyase (isomerizing), EC 4.4.1.5
   (R)-S-Lactoylglutathione <=> GSH + 2-Oxopropanal  (cytosol)
   Genes: bin46.fa_assembly.RAST.CDS.2533_mRNA and bin46.fa_assembly.RAST.CDS.2533
   Rhea 19072; KEGG R02530; MetaNetX MNXR100355

Genes: bin46.fa_assembly.RAST.CDS.2555, bin46.fa_assembly.RAST.CDS.3467, bin46.fa_assembly.RAST.CDS.2555_mRNA, bin46.fa_assembly.RAST.CDS.3467_mRNA, bin46.fa_assembly.RAST.CDS.2292, bin46.fa_assembly.RAST.CDS.742, bin46.fa_assembly.RAST.CDS.742_mRNA, bin46.fa_assembly.RAST.CDS.2292_mRNA, bin46.fa_assembly.RAST.CDS.2052, bin46.fa_assembly.RAST.CDS.2052_mRNA, bin46.fa_assembly.RAST.CDS.1473, bin46.fa_assembly.RAST.CDS.1473_mRNA, bin46.fa_assembly.RAST.CDS.2168_mRNA, bin46.fa_assembly.RAST.CDS.2168, bin46.fa_assembly.RAST.CDS.450_mRNA, bin46.fa_assembly.RAST.CDS.450, bin46.fa_assembly.RAST.CDS.330, bin46.fa_assembly.RAST.CDS.3659, bin46.fa_assembly.RAST.CDS.2216, bin46.fa_assembly.RAST.CDS.3277, bin46.fa_assembly.RAST.CDS.330_mRNA, bin46.fa_assembly.RAST.CDS.3758, bin46.fa_assembly.RAST.CDS.3277_mRNA, bin46.fa_assembly.RAST.CDS.3659_mRNA, bin46.fa_assembly.RAST.CDS.3758_mRNA, bin46.fa_assembly.RAST.CDS.2551_mRNA, bin46.fa_assembly.RAST.CDS.2437_mRNA, bin46.fa_assembly.RAST.CDS.2437, bin46.fa_assembly.RAST.CDS.2216_mRNA, bin46.fa_assembly.RAST.CDS.2551, bin46.fa_assembly.RAST.CDS.2533_mRNA, bin46.fa_assembly.RAST.CDS.2533